Cholesterol metabolism in Escherichia coli Jurua 18 11
Subsystem of AGORA2 Escherichia coli Jurua 18 11, a genome-scale metabolic model of Escherichia coli Jurua 18 11, version 2.01. It holds 4 reactions and 4 genes.

- Dimethylallyl diphosphate + Isopentenyl diphosphate → Geranyl diphosphate + Diphosphate in the cytosol. Dimethylallyltranstransferase (EC 2.5.1.1), encoded by unknown genes and ECJURUA1811_RS17535 and (WP_000347235.1 or ECJURUA1811_RS02585).
- Geranyl diphosphate + Isopentenyl diphosphate → Farnesyl diphosphate + Diphosphate in the cytosol. Geranyltranstransferase (EC 2.5.1.10), encoded by unknown genes and ECJURUA1811_RS17535 and (WP_000347235.1 or ECJURUA1811_RS02585)) or (WP_000347235.1 or ECJURUA1811_RS02585).
- Farnesyl diphosphate + Isopentenyl diphosphate → 2-trans,6-trans,10-trans-geranylgeranyl diphosphate(3-) + Diphosphate in the cytosol. Farnesyltranstransferase (EC 2.5.1.29), encoded by ECJURUA1811_RS17535.
- Farnesyl diphosphate + Isopentenyl diphosphate → Diphosphate + trans,trans,cis-Geranylgeranyl diphosphate in the cytosol. Farnesyltranstransferase (Trans, Trans, Cis-Geranylgeranyl Diphosphate-Generating) (EC 2.5.1.-), encoded by ECJURUA1811_RS00540.